One subsystem of iYL1228 strain model iKP_SP1188, a genome-scale metabolic model of Klebsiella pneumoniae strain iKP_SP1188: 2 reactions.

Boundary reactions, cytosol, both ways: DNA; DNA 5-methylcytosine.

Subsystem: Intracellular source/sink